EMBL GEMs Vibrio campbellii ATCC BAA 1116 ATCC BAA 1116 BB120: Lipopolysaccharide Biosynthesis / Recycling
Organism: Vibrio campbellii ATCC BAA 1116 ATCC BAA 1116 BB120
38 reactions and 32 genes.
The model file names no subsystems; reactions are grouped by the subsystem or pathway that their identifiers have in BiGG, VMH, KEGG or MetaCyc, so a group may be only a fragment of its pathway.

- ATP [cytosol] + H2O [cytosol] + KDO(2)-lipid IV(A) [periplasm] -> ADP [cytosol] + H+ [cytosol] + Phosphate [cytosol] + KDO(2)-lipid IV(A) [extracellular space]. KDO(2)-lipid IV A transport via ABC system (periplasm to extracellular), encoded by WP_005534255.1 and lptC and WP_005535418.1 and WP_005535420.1 and WP_012128964.1.
- D-Arabinose 5-phosphate + H2O + Phosphoenolpyruvate -> 3-Deoxy-D-manno-octulosonate 8-phosphate + Phosphate in the cytosol. 3-deoxy -D-manno-octulosonic -acid 8-phosphate synthase (EC 2.5.1.55), encoded by WP_012127204.1.
- H2O + 3-Deoxy-D-manno-octulosonate 8-phosphate -> 3-Deoxy-D-manno-2-octulosonate + Phosphate in the cytosol. 3-deoxy-manno-octulosonate-8-phosphatase (EC 3.1.3.45), no gene assigned.
- CTP + 3-Deoxy-D-manno-2-octulosonate -> CMP-3-deoxy-D-manno-octulosonate + Diphosphate in the cytosol. 3-deoxy-manno-octulosonate cytidylyltransferase (EC 2.7.7.38), encoded by WP_012127398.1.
- CMP-3-deoxy-D-manno-octulosonate + 2,3,2'3'-Tetrakis(beta-hydroxymyristoyl)-D-glucosaminyl-1,6-beta-D-glucosamine 1,4'-bisphosphate -> CMP + H+ + KDO-lipid IV(A) in the cytosol. 3-deoxy-D-manno-octulosonic acid transferase (EC 2.4.99.12), encoded by WP_012126836.1.
- CMP-3-deoxy-D-manno-octulosonate + KDO-lipid IV(A) -> CMP + H+ + KDO(2)-lipid IV(A) in the cytosol. 3-deoxy-D-manno-octulosonic acid transferase (EC 2.4.99.13), encoded by WP_012126836.1.
- Dodecanoyl-ACP (n-C12:0ACP) + KDO(2)-lipid IV(A) -> Acyl carrier protein + KDO(2)-lipid IV(A) with laurate in the cytosol. Endotoxin Synthesis (lauroyl transferase) (EC 2.3.1.241), encoded by WP_012128121.1.
- (R)-3-Hydroxytetradecanoyl-[acyl-carrier protein] + UDP-N-acetyl-D-glucosamine <-> Acyl carrier protein + UDP-3-O-(3-hydroxytetradecanoyl)-N-acetylglucosamine in the cytosol. UDP-N-acetylglucosamine acyltransferase (EC 2.3.1.129), encoded by lpxA or (acpP and lpxA).
- H2O + UDP-3-O-(3-hydroxytetradecanoyl)-N-acetylglucosamine -> Acetate + UDP-3-O-(3-hydroxytetradecanoyl)-D-glucosamine in the cytosol. UDP-3-O-acetylglucosamine deacetylase (EC 3.5.1.108), encoded by WP_012126990.1.
- (R)-3-Hydroxytetradecanoyl-[acyl-carrier protein] + UDP-3-O-(3-hydroxytetradecanoyl)-D-glucosamine -> Acyl carrier protein + H+ + UDP-2,3-bis(3-hydroxytetradecanoyl)glucosamine in the cytosol. UDP-3-O-(3-hydroxymyristoyl)glucosamine acyltransferase (EC 2.3.1.191), encoded by WP_012128690.1.
- 2,3-Bis(3-hydroxytetradecanoyl)-beta-D-glucosaminyl 1-phosphate + UDP-2,3-bis(3-hydroxytetradecanoyl)glucosamine -> H+ + Lipid A Disaccharide + UDP in the cytosol. Lipid A disaccaride synthase (EC 2.4.1.182), encoded by WP_012128689.1.
- ATP + Lipid A Disaccharide -> ADP + H+ + 2,3,2'3'-Tetrakis(beta-hydroxymyristoyl)-D-glucosaminyl-1,6-beta-D-glucosamine 1,4'-bisphosphate in the cytosol. Tetraacyldisaccharide 4'kinase (EC 2.7.1.130), encoded by WP_012127397.1.
- H2O + UDP-2,3-bis(3-hydroxytetradecanoyl)glucosamine -> 2 H+ + 2,3-Bis(3-hydroxytetradecanoyl)-beta-D-glucosaminyl 1-phosphate + UMP in the cytosol. UDP-sugar hydrolase (EC 3.6.1.54), encoded by lpxH or WP_012127206.1.
- KDO(2)-lipid IV(A) with laurate + Myristoyl-ACP (n-C14:0ACP) -> Acyl carrier protein + KDO(2)-lipid (A) in the cytosol. Endotoxin Synthesis (myristoyl transferase) (EC 2.3.1.243), encoded by WP_012126838.1.
- ADP-L-glycero-D-manno-heptose + KDO(2)-lipid (A) -> ADP + H+ + Heptosyl-kdo2-lipidA in the cytosol. Heptosyltransferase I (LPS core synthesis) (EC 2.4), no gene assigned.
- ADP-L-glycero-D-manno-heptose + Heptosyl-kdo2-lipidA -> ADP + H+ + Heptosyl-heptosyl-kdo2-lipidA in the cytosol. Heptosyltransferase II (LPS core synthesis) (EC 2), encoded by WP_012126819.1 or WP_012126837.1.
- Heptosyl-heptosyl-kdo2-lipidA + UDPglucose -> H+ + UDP + Glucosyl-heptosyl-heptosyl-kdo2-lipidA in the cytosol. Glucosyltransferase (LPS core synthesis) (glucosyl-(1->4Hep1)-heptosyl-(1->3)-heptosyl-(1->5)-kdo2-lipidA), encoded by WP_041853253.1.
- ADP-L-glycero-D-manno-heptose + Glucosyl-heptosyl-heptosyl-kdo2-lipidA -> ADP + H+ + Heptosyl-glucosyl-heptosyl-heptosyl-kdo2-lipidA in the cytosol. Heptosyltransferase (LPS core synthesis) (heptosyl-(1->3Hep2)-glucosyl-(1->4Hep1)-heptosyl-(1->3)-heptosyl-(1->5)-kdo2-lipidA), no gene assigned.
- ATP [cytosol] + H2O [cytosol] + Heptosyl-glucosyl-heptosyl-heptosyl-kdo2-lipidA [cytosol] -> ADP [cytosol] + H+ [cytosol] + Phosphate [cytosol] + Heptosyl-glucosyl-heptosyl-heptosyl-kdo2-lipidA [periplasm]. Geobacter metallireucens modelified lipid A transport via ABC system (periplasm), encoded by WP_012129547.1.
- Undecaprenyl phosphate-4-amino-4-deoxy-L-arabinose + Heptosyl-glucosyl-heptosyl-heptosyl-kdo2-lipidA -> Undecaprenyl phosphate + 4-Amino-4-deoxy-L-arabinose modified core oligosaccharide lipid A (G. metallireducens, variant 1) in the periplasm. 4-amino-4-deoxy-L-arabinotransferase (LPS lipid A modification, periplasmic face of membrane)), encoded by WP_012128370.1.
- ATP [cytosol] + H2O [cytosol] + 4-Amino-4-deoxy-L-arabinose modified core oligosaccharide lipid A (G. metallireducens, variant 1) [periplasm] -> ADP [cytosol] + H+ [cytosol] + Phosphate [cytosol] + 4-Amino-4-deoxy-L-arabinose modified core oligosaccharide lipid A (G. metallireducens, variant 1) [extracellular space]. G. metallireducens core lipid A transport via ABC system (periplasm to extracellular), no gene assigned.
- Undecaprenyl phosphate [periplasm] -> Undecaprenyl phosphate [cytosol]. Undecaprenyl phosphate transport (cytoplasm to periplasm), no gene assigned.
- ATP [cytosol] + H2O [cytosol] + KDO(2)-lipid (A) [cytosol] -> ADP [cytosol] + H+ [cytosol] + Phosphate [cytosol] + KDO(2)-lipid (A) [periplasm]. Lipid A transport via ABC system (periplasm), encoded by msbA or WP_012129547.1.
- ATP [cytosol] + H2O [cytosol] + KDO(2)-lipid (A) [periplasm] -> ADP [cytosol] + H+ [cytosol] + Phosphate [cytosol] + KDO(2)-lipid (A) [extracellular space]. Lipid A transport via ABC system (periplasm to extracellular), encoded by WP_005534255.1 and lptC and WP_005535418.1 and WP_005535420.1 and WP_012128964.1.
- KDO(2)-lipid (A) + Phosphatidylethanolamine (dihexadec-9enoyl, n-C16:1) -> 1,2-Diacyl-sn-glycerol (dihexadec-9-enoyl, n-C16:1) + Phosphoethanolamine KDO(2)-lipid (A) in the periplasm. Phosphoethanolamine transferase (c-C16:1), encoded by WP_011999518.1.
- ATP [cytosol] + H2O [cytosol] + Phosphoethanolamine KDO(2)-lipid (A) [periplasm] -> ADP [cytosol] + H+ [cytosol] + Phosphate [cytosol] + Phosphoethanolamine KDO(2)-lipid (A) [extracellular space]. Phosphoethanolamine lipid A transport via ABC system (periplasm to extracellular), encoded by WP_005534255.1 and lptC and WP_005535418.1 and WP_005535420.1 and WP_012128964.1.
- Cis-hexadec-9-enoyl-[acyl-carrier protein] (n-C16:1) + KDO(2)-lipid IV(A) -> Acyl carrier protein + KDO(2)-lipid IV(A) with palmitoleoyl in the cytosol. Endotoxin Synthesis (palmitoleoyl ACP), encoded by WP_041853280.1.
- KDO(2)-lipid IV(A) with palmitoleoyl + Myristoyl-ACP (n-C14:0ACP) -> Acyl carrier protein + Cold adapted KDO(2)-lipid (A) in the cytosol. Endotoxin Synthesis (myristoyl transferase), encoded by WP_012126838.1.
- ATP [cytosol] + H2O [cytosol] + Cold adapted KDO(2)-lipid (A) [cytosol] -> ADP [cytosol] + H+ [cytosol] + Phosphate [cytosol] + Cold adapted KDO(2)-lipid (A) [periplasm]. Lipid (cold) A transport via ABC system (periplasm), encoded by msbA.
- ATP [cytosol] + H2O [cytosol] + Cold adapted KDO(2)-lipid (A) [periplasm] -> ADP [cytosol] + H+ [cytosol] + Phosphate [cytosol] + Cold adapted KDO(2)-lipid (A) [extracellular space]. Cold lipid A transport via ABC system (periplasm to extracellular), encoded by WP_005534255.1 and lptC and WP_005535418.1 and WP_005535420.1 and WP_012128964.1.
- Sedoheptulose 7-phosphate -> D-Glycero-D-manno-heptose 7-phosphate in the cytosol. Sedoheptulose 7-phosphate isomerase (EC 5.3.1.28), encoded by C1N50_RS14325 or WP_012128672.1.
- ATP + D-Glycero-D-manno-heptose 7-phosphate -> ADP + D-Glycero-D-manno-heptose 1,7-bisphosphate + H+ in the cytosol. D-glycero-D-manno-heptose 7-phosphate kinase, encoded by hldE.
- D-Glycero-D-manno-heptose 1,7-bisphosphate + H2O -> D-Glycero-D-manno-heptose 1-phosphate + Phosphate in the cytosol. D-glycero-D-manno-heptose 1,7-bisphosphate phosphatase, encoded by WP_010648250.1.
- ATP + D-Glycero-D-manno-heptose 1-phosphate + H+ -> ADP-D-glycero-D-manno-heptose + Diphosphate in the cytosol. D-glycero-D-manno-hepose 1-phosphate adenyltransferase (EC 2.7.7.70), encoded by hldE.
- ADP-D-glycero-D-manno-heptose -> ADP-L-glycero-D-manno-heptose in the cytosol. ADP-D-glycero-D-manno-heptose epimerase (EC 5.1.3.20), encoded by WP_012126839.1.
- NAD+ + UDP-D-glucuronate -> CO2 + NADH + UDP-4-keto-pyranose in the cytosol. UDP-glucuronate C-4'' decarboxylase (EC 1.1.1.305), no gene assigned.
- L-Glutamate + UDP-4-keto-pyranose <-> 2-Oxoglutarate + Uridine 5''-diphospho-{beta}-4-deoxy-4-amino-L-arabinose in the cytosol. UDP-4''-ketopentose:UDP-4-amino-4-deoxy-L-arabinose aminotransferase (EC 2.6.1.87), encoded by WP_086028347.1.
- Undecaprenyl phosphate-4-amino-4-deoxy-L-arabinose [cytosol] -> Undecaprenyl phosphate-4-amino-4-deoxy-L-arabinose [periplasm]. Transport (cytoplasm to periplasm), no gene assigned.

Genes: WP_012126839.1, WP_005534255.1, lptC, WP_005535418.1, WP_005535420.1, WP_012128964.1, WP_012128121.1, WP_012126838.1, WP_041853280.1, WP_041853253.1, WP_012129547.1, hldE, WP_010648250.1, WP_012126819.1, WP_012126837.1, WP_012127398.1, WP_012127204.1, WP_012128370.1, msbA, WP_012128689.1, WP_012126836.1, WP_011999518.1, C1N50_RS14325, WP_012128672.1, WP_012127397.1, WP_012128690.1, lpxA, acpP, WP_086028347.1, WP_012126990.1, lpxH, WP_012127206.1